Histidine metabolism in Lacticaseibacillus nasuensis JCM 17158
Subsystem of Lactobacillus nasuensis JCM 17158 (Tjmoutinho/Lactobacillus), a genome-scale metabolic model of Lacticaseibacillus nasuensis JCM 17158. It holds 6 reactions and 12 genes.
The model file names no subsystems; reactions are grouped by the subsystem or pathway that their identifiers have in BiGG, VMH, KEGG or MetaCyc, so a group may be only a fragment of its pathway.

1. L-Histidinol:NAD+ oxidoreductase, EC 1.1.1.23
   NAD + L-Histidinol <-> NADH + H+ + L-Histidinal  (cytosol)
   Genes: (1291734_._3_._peg_._302 or 1291734_._3_._peg_._303 or 1291734_._3_._peg_._304 or 1291734_._3_._peg_._305) or (1291734_._3_._peg_._302 or 1291734_._3_._peg_._303 or 1291734_._3_._peg_._304 or 1291734_._3_._peg_._305)

2. L-Histidinal:NAD+ oxidoreductase, EC 1.1.1.23
   H2O + NAD + L-Histidinal -> NADH + 2 H+ + L-Histidine  (cytosol)
   Genes: (1291734_._3_._peg_._302 or 1291734_._3_._peg_._303 or 1291734_._3_._peg_._304 or 1291734_._3_._peg_._305) or (1291734_._3_._peg_._302 or 1291734_._3_._peg_._303 or 1291734_._3_._peg_._304 or 1291734_._3_._peg_._305)

3. beta-Alanyl-N(pai)-methyl-L-histidine hydrolase, EC 3.4.13.20, 3.4.13.5
   H2O + Anserine <-> beta-Alanine + 1-Methylhistidine  (cytosol)
   Genes: 1291734_._3_._peg_._1216 or 1291734_._3_._peg_._1217

4. N-Formyl-L-aspartate amidohydrolase, EC 3.5.1.15, 3.5.1.8
   H2O + N-Formyl-L-aspartate <-> L-Aspartate + Formate  (cytosol)
   Genes: 1291734_._3_._peg_._1170

5. N-Formimino-L-glutamate formiminohydrolase, EC 3.5.3.8
   L-Glutamate + Formamide -> H2O + N-Formimino-L-glutamate  (cytosol)
   Genes: 1291734_._3_._peg_._711 or 1291734_._3_._peg_._713 or 1291734_._3_._peg_._714

6. 5-Formiminotetrahydrofolate:L-glutamate N-formiminotransferase, EC 2.1.2.5
   L-Glutamate + 5-Formiminotetrahydrofolate <-> Tetrahydrofolate + N-Formimino-L-glutamate  (cytosol)
   Genes: 1291734_._3_._peg_._3241 or 1291734_._3_._peg_._3242

Genes: 1291734_._3_._peg_._302, 1291734_._3_._peg_._303, 1291734_._3_._peg_._304, 1291734_._3_._peg_._305, 1291734_._3_._peg_._1216, 1291734_._3_._peg_._1217, 1291734_._3_._peg_._1170, 1291734_._3_._peg_._711, 1291734_._3_._peg_._713, 1291734_._3_._peg_._714, 1291734_._3_._peg_._3241, 1291734_._3_._peg_._3242